Unassigned in Campylobacter jejuni subsp jejuni xy259
Subsystem of AGORA2 Campylobacter jejuni subsp jejuni xy259, a genome-scale metabolic model of Campylobacter jejuni subsp jejuni xy259, version 2.01. It holds 5 reactions and 3 genes.

1. Propanoate:CoA ligase (AMP-forming) irreversible (r0318i)
   ATP + H+ + Propionate → Propinol adenylate + Diphosphate  (cytosol)
   Genes: WP_002935660.1 or CJMHH1_RS09245

2. Propinol Adenylate:Coa Ligase (AMP-Forming) Ec:6.2.1.17 Ec:6.2.1.1 (r0220)
   Propinol adenylate + CoA ⇌ AMP + H+ + Propanoyl-CoA  (cytosol)
   Genes: WP_002935660.1 or CJMHH1_RS09245

3. ATP:(R)-Glycerate 3-Phosphotransferase Ec:2.7.1.31 (r0339)
   ATP + D-glycerate → 3-Phospho-D-glycerate + ADP + H+  (cytosol)

4. Isocitrate:NADP+ Oxidoreductase (Decarboxylating) Ec:1.1.1.42 (r0422)
   Isocitrate + NADP+ ⇌ oxalatosuccinate(3-) + H+ + NADPH  (cytosol)
   Genes: CJMHH1_RS01955

5. Oxalosuccinate:NADP+ Oxidoreductase (Decarboxylating) Ec:1.1.1.42 (r0082)
   oxalatosuccinate(3-) + H+ → 2-Oxoglutarate + CO2  (cytosol)
   Genes: CJMHH1_RS01955

Genes: CJMHH1_RS01955, WP_002935660.1, CJMHH1_RS09245